One subsystem of Escherichia_15 (cgj-tang/MAMBO_MCMC_run), a genome-scale metabolic model of Escherichia coli MS 21-1: 3 reactions and 2 genes.
The model file names no subsystems; reactions are grouped by the subsystem or pathway that their identifiers have in BiGG, VMH, KEGG or MetaCyc, so a group may be only a fragment of its pathway.

reaction | equation | compartment | EC | gene rule | PMID
rxn03921 | H2O + NAD + 1-Hydroxy-2-naphthaldehyde <=> NADH + 2 H+ + 1-Hydroxy-2-naphthoate | cytosol_0 | 1.2.1.- | fig|749527.3.peg.2077 | -
benzene 1 4 dicarboxylate NADH oxygen oxidoreductase 1 2 hydroxylating | NADH + O2 + H+ + Terephthalate <=> NAD + Terephthalate-1,2-cis-dihydrodiol | cytosol_0 | 1.14.12.15 | fig|749527.3.peg.662 | -
2 formylbenzoate NAD oxidoreductase | H2O + NAD + o-Formylbenzoic acid <=> NADH + 2 H+ + Phthalate | cytosol_0 | 1.2.1.78 | fig|749527.3.peg.2077 | -

Genes: fig|749527.3.peg.2077, fig|749527.3.peg.662

Subsystem: Polycyclic aromatic hydrocarbon degradation